One subsystem of modelKMX_Hemoglobin (edkerk/pcSecYeastSpecies), a genome-scale metabolic model of an organism or community that the file does not name: 21465 reactions and 269 genes (part 56 of 97).
The model file names no subsystems; reactions are grouped by the subsystem or pathway that their identifiers have in BiGG, VMH, KEGG or MetaCyc, so a group may be only a fragment of its pathway.

10945. r_1308_2_complex_formation
   KLMA_50118_folding [cell envelope] => r 1308 2 complex [cytoplasm]

10946. KLMA_50121 Signal peptidase
   H2O [cytoplasm] + KLMA 50121 translocate 3 [cytoplasm] => KLMA_50121 [endoplasmic reticulum] + KLMA_50121_sp [endoplasmic reticulum]

10947. KLMA_50121_OG_EROG_Pmt2p_Pmt5p_Pmt1p_Pmt6p_Pmt4p_Pmt3p_complex ER O-glycosylation
   dolichyl D-mannosyl phosphate [endoplasmic reticulum] + KLMA_50121 [endoplasmic reticulum] => dolichyl phosphate[endoplasmic reticulum] + KLMA_50121_OG_M1 [endoplasmic reticulum]

10948. KLMA_50121_OG_M1_ERNG_NG_OSTC_complex ER N-glycosylation
   2 Glucose(3)Mannose(9)GlucoseNAc(2)-PP-dolichol [endoplasmic reticulum] + KLMA_50121_OG_M1 [endoplasmic reticulum] => 2 dolichyl phosphate[endoplasmic reticulum] + KLMA_50121_OG_M1_G3M9 [endoplasmic reticulum]

10949. KLMA_50121_export sp to cytosol
   KLMA_50121_sp [endoplasmic reticulum] => KLMA 50121 sp [cytoplasm]

10950. KLMA_50121_OG_M1_M9_Survaliancecplx formation of misfoled protein_Yos9p_Hrd1p_Hrd3p
   8 Ubiquitin for Transfer [cytoplasm] + KLMA_50121_OG_M1_M9_misf_G5 [endoplasmic reticulum] => 8 Ubiquitin [cytoplasm] + KLMA 50121 OG M1 M9 misf G6 [cytoplasm]

10951. KLMA 50121 OG M1 M9 ERAD sec Dsk2p Rad23p Png1p Uba1p complex
   KLMA 50121 OG M1 M9 misf G6 [cytoplasm] => 4 N-acetyl-alpha-D-glucosamine 1-phosphate [cytoplasm] + 15 D-mannose [endoplasmic reticulum] + KLMA 50121 misfolding [cytoplasm]

10952. KLMA 50121 OG M1 M8 GNG G4 GOG G2 mature LDSV Arf1p Sec3p Sec5p Sec6p Sec8p Sec10p Sec15p Exo70p Exo84p Sec4p Chc1p Clc1p
   H2O [cytoplasm] + GTP [cytoplasm] + KLMA 50121 OG M1 M8 GNG G4 GOG G2 mature[Golgi] [Golgi] => H+ [cytoplasm] + phosphate [cytoplasm] + GDP [cytoplasm] + KLMA_50121_folding [cell envelope]

10953. r_1310_7_fwd_complex_formation
   KLMA_50121_folding [cell envelope] => r 1310 7 fwd complex [cytoplasm]

10954. r_1310_7_rvs_complex_formation
   KLMA_50121_folding [cell envelope] => r 1310 7 rvs complex [cytoplasm]

10955. r_1360_7_fwd_complex_formation
   KLMA_50121_folding [cell envelope] => r 1360 7 fwd complex [cytoplasm]

10956. r_1360_7_rvs_complex_formation
   KLMA_50121_folding [cell envelope] => r 1360 7 rvs complex [cytoplasm]

10957. r_1478_16_fwd_complex_formation
   KLMA_50121_folding [cell envelope] => r 1478 16 fwd complex [cytoplasm]

10958. r_1478_16_rvs_complex_formation
   KLMA_50121_folding [cell envelope] => r 1478 16 rvs complex [cytoplasm]

10959. KLMA_50139_Post_translation_PSTA_sec_BIP_NEFS_complex
   15 ATP [cytoplasm] + 15 H2O [cytoplasm] + KLMA 50139 translocate 3 [cytoplasm] => 15 H+ [cytoplasm] + 15 ADP [cytoplasm] + 15 phosphate [cytoplasm] + KLMA_50139 [endoplasmic reticulum]

10960. KLMA_50139_Survaliancecplx formation of misfoled protein_Yos9p_Hrd1p_Hrd3p
   8 Ubiquitin for Transfer [cytoplasm] + KLMA_50139_misf_G5 [endoplasmic reticulum] => 8 Ubiquitin [cytoplasm] + KLMA 50139 misf G6 [cytoplasm]

10961. KLMA 50139 mature LDSV Arf1p Sec3p Sec5p Sec6p Sec8p Sec10p Sec15p Exo70p Exo84p Sec4p Chc1p Clc1p
   H2O [cytoplasm] + GTP [cytoplasm] + KLMA 50139 mature[Golgi] [Golgi] => H+ [cytoplasm] + phosphate [cytoplasm] + GDP [cytoplasm] + KLMA_50139_folding [cell envelope]

10962. r_1414_9_fwd_complex_formation
   KLMA_50139_folding [cell envelope] => r 1414 9 fwd complex [cytoplasm]

10963. r_1414_9_rvs_complex_formation
   KLMA_50139_folding [cell envelope] => r 1414 9 rvs complex [cytoplasm]

10964. r_1415_21_fwd_complex_formation
   KLMA_50139_folding [cell envelope] => r 1415 21 fwd complex [cytoplasm]

10965. r_1415_21_rvs_complex_formation
   KLMA_50139_folding [cell envelope] => r 1415 21 rvs complex [cytoplasm]

10966. r_1425_23_fwd_complex_formation
   KLMA_50139_folding [cell envelope] => r 1425 23 fwd complex [cytoplasm]

10967. r_1425_23_rvs_complex_formation
   KLMA_50139_folding [cell envelope] => r 1425 23 rvs complex [cytoplasm]

10968. r_1435_21_fwd_complex_formation
   KLMA_50139_folding [cell envelope] => r 1435 21 fwd complex [cytoplasm]

10969. r_1435_21_rvs_complex_formation
   KLMA_50139_folding [cell envelope] => r 1435 21 rvs complex [cytoplasm]

10970. r_1436_21_fwd_complex_formation
   KLMA_50139_folding [cell envelope] => r 1436 21 fwd complex [cytoplasm]

10971. r_1436_21_rvs_complex_formation
   KLMA_50139_folding [cell envelope] => r 1436 21 rvs complex [cytoplasm]

10972. r_1441_21_fwd_complex_formation
   KLMA_50139_folding [cell envelope] => r 1441 21 fwd complex [cytoplasm]

10973. r_1441_21_rvs_complex_formation
   KLMA_50139_folding [cell envelope] => r 1441 21 rvs complex [cytoplasm]

10974. r_1447_10_fwd_complex_formation
   KLMA_50139_folding [cell envelope] => r 1447 10 fwd complex [cytoplasm]

10975. r_1447_10_rvs_complex_formation
   KLMA_50139_folding [cell envelope] => r 1447 10 rvs complex [cytoplasm]

10976. r_1452_25_fwd_complex_formation
   KLMA_50139_folding [cell envelope] => r 1452 25 fwd complex [cytoplasm]

10977. r_1452_25_rvs_complex_formation
   KLMA_50139_folding [cell envelope] => r 1452 25 rvs complex [cytoplasm]

10978. r_1453_23_fwd_complex_formation
   KLMA_50139_folding [cell envelope] => r 1453 23 fwd complex [cytoplasm]

10979. r_1453_23_rvs_complex_formation
   KLMA_50139_folding [cell envelope] => r 1453 23 rvs complex [cytoplasm]

10980. r_1455_21_fwd_complex_formation
   KLMA_50139_folding [cell envelope] => r 1455 21 fwd complex [cytoplasm]

10981. r_1455_21_rvs_complex_formation
   KLMA_50139_folding [cell envelope] => r 1455 21 rvs complex [cytoplasm]

10982. r_1457_19_fwd_complex_formation
   KLMA_50139_folding [cell envelope] => r 1457 19 fwd complex [cytoplasm]

10983. r_1457_19_rvs_complex_formation
   KLMA_50139_folding [cell envelope] => r 1457 19 rvs complex [cytoplasm]

10984. r_1458_24_fwd_complex_formation
   KLMA_50139_folding [cell envelope] => r 1458 24 fwd complex [cytoplasm]

10985. r_1458_24_rvs_complex_formation
   KLMA_50139_folding [cell envelope] => r 1458 24 rvs complex [cytoplasm]

10986. r_1459_24_fwd_complex_formation
   KLMA_50139_folding [cell envelope] => r 1459 24 fwd complex [cytoplasm]

10987. r_1459_24_rvs_complex_formation
   KLMA_50139_folding [cell envelope] => r 1459 24 rvs complex [cytoplasm]

10988. r_1460_29_fwd_complex_formation
   KLMA_50139_folding [cell envelope] => r 1460 29 fwd complex [cytoplasm]

10989. r_1460_29_rvs_complex_formation
   KLMA_50139_folding [cell envelope] => r 1460 29 rvs complex [cytoplasm]

10990. r_1464_30_fwd_complex_formation
   KLMA_50139_folding [cell envelope] => r 1464 30 fwd complex [cytoplasm]

10991. r_1464_30_rvs_complex_formation
   KLMA_50139_folding [cell envelope] => r 1464 30 rvs complex [cytoplasm]

10992. r_1465_23_fwd_complex_formation
   KLMA_50139_folding [cell envelope] => r 1465 23 fwd complex [cytoplasm]

10993. r_1465_23_rvs_complex_formation
   KLMA_50139_folding [cell envelope] => r 1465 23 rvs complex [cytoplasm]

10994. r_1467_22_fwd_complex_formation
   KLMA_50139_folding [cell envelope] => r 1467 22 fwd complex [cytoplasm]

10995. r_1467_22_rvs_complex_formation
   KLMA_50139_folding [cell envelope] => r 1467 22 rvs complex [cytoplasm]

10996. r_1468_23_fwd_complex_formation
   KLMA_50139_folding [cell envelope] => r 1468 23 fwd complex [cytoplasm]

10997. r_1468_23_rvs_complex_formation
   KLMA_50139_folding [cell envelope] => r 1468 23 rvs complex [cytoplasm]

10998. r_1469_23_fwd_complex_formation
   KLMA_50139_folding [cell envelope] => r 1469 23 fwd complex [cytoplasm]

10999. r_1469_23_rvs_complex_formation
   KLMA_50139_folding [cell envelope] => r 1469 23 rvs complex [cytoplasm]

11000. r_1471_24_fwd_complex_formation
   KLMA_50139_folding [cell envelope] => r 1471 24 fwd complex [cytoplasm]

11001. r_1471_24_rvs_complex_formation
   KLMA_50139_folding [cell envelope] => r 1471 24 rvs complex [cytoplasm]

11002. r_1472_24_fwd_complex_formation
   KLMA_50139_folding [cell envelope] => r 1472 24 fwd complex [cytoplasm]

11003. r_1472_24_rvs_complex_formation
   KLMA_50139_folding [cell envelope] => r 1472 24 rvs complex [cytoplasm]

11004. r_1473_24_fwd_complex_formation
   KLMA_50139_folding [cell envelope] => r 1473 24 fwd complex [cytoplasm]

11005. r_1473_24_rvs_complex_formation
   KLMA_50139_folding [cell envelope] => r 1473 24 rvs complex [cytoplasm]

11006. r_1474_24_fwd_complex_formation
   KLMA_50139_folding [cell envelope] => r 1474 24 fwd complex [cytoplasm]

11007. r_1474_24_rvs_complex_formation
   KLMA_50139_folding [cell envelope] => r 1474 24 rvs complex [cytoplasm]

11008. r_1475_23_fwd_complex_formation
   KLMA_50139_folding [cell envelope] => r 1475 23 fwd complex [cytoplasm]

11009. r_1475_23_rvs_complex_formation
   KLMA_50139_folding [cell envelope] => r 1475 23 rvs complex [cytoplasm]

11010. r_1476_2_fwd_complex_formation
   KLMA_50139_folding [cell envelope] => r 1476 2 fwd complex [cytoplasm]

11011. r_1476_2_rvs_complex_formation
   KLMA_50139_folding [cell envelope] => r 1476 2 rvs complex [cytoplasm]

11012. KLMA_50144_Post_translation_PSTA_sec_BIP_NEFS_complex
   6 ATP [cytoplasm] + 6 H2O [cytoplasm] + KLMA 50144 translocate 3 [cytoplasm] => 6 H+ [cytoplasm] + 6 ADP [cytoplasm] + 6 phosphate [cytoplasm] + KLMA_50144 [endoplasmic reticulum]

11013. KLMA_50144_Survaliancecplx formation of misfoled protein_Yos9p_Hrd1p_Hrd3p
   8 Ubiquitin for Transfer [cytoplasm] + KLMA_50144_misf_G5 [endoplasmic reticulum] => 8 Ubiquitin [cytoplasm] + KLMA 50144 misf G6 [cytoplasm]

11014. KLMA 50144 mature GLER COPI formation Arf1p Gea1p Gea2p Rer1p Erd2p Cop1p Sec26p Sec27p Sec21p Ret2p Sec28p Ret3p
   2 H2O [cytoplasm] + 2 GTP [cytoplasm] + KLMA 50144 mature[Golgi] [Golgi] => 2 H+ [cytoplasm] + 2 phosphate [cytoplasm] + 2 GDP [cytoplasm] + KLMA 50144 mature COPI G1 [cytoplasm]

11015. KLMA 50144 mature GLER COPI uncoating and fission Rer1p Ret2p Cop1p Sec27p Sec21p Bet1p
   KLMA 50144 mature COPI G1 [cytoplasm] => KLMA_50144_mature [endoplasmic reticulum]

11016. KLMA_50177 Signal peptidase
   H2O [cytoplasm] + KLMA 50177 translocate 3 [cytoplasm] => KLMA_50177 [endoplasmic reticulum] + KLMA_50177_sp [endoplasmic reticulum]

11017. KLMA_50177_ERNG_NG_OSTC_complex ER N-glycosylation
   14 Glucose(3)Mannose(9)GlucoseNAc(2)-PP-dolichol [endoplasmic reticulum] + KLMA_50177 [endoplasmic reticulum] => 14 dolichyl phosphate[endoplasmic reticulum] + KLMA_50177_G3M9 [endoplasmic reticulum]

11018. KLMA_50177_export sp to cytosol
   KLMA_50177_sp [endoplasmic reticulum] => KLMA 50177 sp [cytoplasm]

11019. KLMA 50177 M9 ERADM sec Sbh1p Sss1p Ssh1p Cdc48p Ubx2p Ufd1p Npl4p complex
   8 Ubiquitin for Transfer [cytoplasm] + KLMA_50177_M9_misf_G5 [endoplasmic reticulum] => 8 Ubiquitin [cytoplasm] + KLMA 50177 M9 misf G6 [cytoplasm]

11020. KLMA 50177 M9 ERAD sec Dsk2p Rad23p Png1p Uba1p complex
   KLMA 50177 M9 misf G6 [cytoplasm] => 28 N-acetyl-alpha-D-glucosamine 1-phosphate [cytoplasm] + 98 D-mannose [endoplasmic reticulum] + KLMA 50177 misfolding [cytoplasm]

11021. KLMA 50177 M8 GNG G4 mature GLER COPI formation Arf1p Gea1p Gea2p Rer1p Erd2p Cop1p Sec26p Sec27p Sec21p Ret2p Sec28p Ret3p
   2 H2O [cytoplasm] + 2 GTP [cytoplasm] + KLMA 50177 M8 GNG G4 mature[Golgi] [Golgi] => 2 H+ [cytoplasm] + 2 phosphate [cytoplasm] + 2 GDP [cytoplasm] + KLMA 50177 M8 GNG G4 mature COPI G1 [cytoplasm]

11022. KLMA 50177 M8 GNG G4 mature GLER COPI uncoating and fission Rer1p Ret2p Cop1p Sec27p Sec21p Bet1p
   KLMA 50177 M8 GNG G4 mature COPI G1 [cytoplasm] => KLMA_50177_mature [endoplasmic reticulum]

11023. KLMA_50177_M8_GNG_G4_mature_GLER3_final demand
   KLMA_50177_mature [endoplasmic reticulum] => KLMA_50177_folding [endoplasmic reticulum membrane]

11024. r_0377_1_complex_formation
   KLMA_50177_folding [endoplasmic reticulum membrane] => r 0377 1 complex [cytoplasm]

11025. r_0379_1_complex_formation
   KLMA_50177_folding [endoplasmic reticulum membrane] => r 0379 1 complex [cytoplasm]

11026. r_0380_1_complex_formation
   KLMA_50177_folding [endoplasmic reticulum membrane] => r 0380 1 complex [cytoplasm]

11027. r_1200_1_complex_formation
   KLMA_50177_folding [endoplasmic reticulum membrane] => r 1200 1 complex [cytoplasm]

11028. KLMA_50192 Signal peptidase
   H2O [cytoplasm] + KLMA 50192 translocate 3 [cytoplasm] => KLMA_50192 [endoplasmic reticulum] + KLMA_50192_sp [endoplasmic reticulum]

11029. KLMA_50192_export sp to cytosol
   KLMA_50192_sp [endoplasmic reticulum] => KLMA 50192 sp [cytoplasm]

11030. KLMA_50192_Survaliancecplx formation of misfoled protein_Yos9p_Hrd1p_Hrd3p
   8 Ubiquitin for Transfer [cytoplasm] + KLMA_50192_misf_G5 [endoplasmic reticulum] => 8 Ubiquitin [cytoplasm] + KLMA 50192 misf G6 [cytoplasm]

11031. KLMA 50192 mature LDSV Arf1p Sec3p Sec5p Sec6p Sec8p Sec10p Sec15p Exo70p Exo84p Sec4p Chc1p Clc1p
   H2O [cytoplasm] + GTP [cytoplasm] + KLMA 50192 mature[Golgi] [Golgi] => H+ [cytoplasm] + phosphate [cytoplasm] + GDP [cytoplasm] + KLMA_50192_folding [cell envelope]

11032. r_0867_complex_formation
   KLMA_50192_folding [cell envelope] => r 0867 complex [cytoplasm]

11033. KLMA_50195_Post_translation_PSTA_sec_BIP_NEFS_complex
   6 ATP [cytoplasm] + 6 H2O [cytoplasm] + KLMA 50195 translocate 3 [cytoplasm] => 6 H+ [cytoplasm] + 6 ADP [cytoplasm] + 6 phosphate [cytoplasm] + KLMA_50195 [endoplasmic reticulum]

11034. KLMA_50195_Survaliancecplx formation of misfoled protein_Yos9p_Hrd1p_Hrd3p
   8 Ubiquitin for Transfer [cytoplasm] + KLMA_50195_misf_G5 [endoplasmic reticulum] => 8 Ubiquitin [cytoplasm] + KLMA 50195 misf G6 [cytoplasm]

11035. KLMA 50195 mature LDSV Arf1p Sec3p Sec5p Sec6p Sec8p Sec10p Sec15p Exo70p Exo84p Sec4p Chc1p Clc1p
   H2O [cytoplasm] + GTP [cytoplasm] + KLMA 50195 mature[Golgi] [Golgi] => H+ [cytoplasm] + phosphate [cytoplasm] + GDP [cytoplasm] + KLMA_50195_folding [cell envelope]

11036. r_1223_16_complex_formation
   KLMA_50195_folding [cell envelope] => r 1223 16 complex [cytoplasm]

11037. r_1225_16_complex_formation
   KLMA_50195_folding [cell envelope] => r 1225 16 complex [cytoplasm]

11038. r_1227_15_complex_formation
   KLMA_50195_folding [cell envelope] => r 1227 15 complex [cytoplasm]

11039. r_1229_15_complex_formation
   KLMA_50195_folding [cell envelope] => r 1229 15 complex [cytoplasm]

11040. r_1231_15_complex_formation
   KLMA_50195_folding [cell envelope] => r 1231 15 complex [cytoplasm]

11041. r_1280_15_complex_formation
   KLMA_50195_folding [cell envelope] => r 1280 15 complex [cytoplasm]

11042. r_1287_15_complex_formation
   KLMA_50195_folding [cell envelope] => r 1287 15 complex [cytoplasm]

11043. r_1290_15_complex_formation
   KLMA_50195_folding [cell envelope] => r 1290 15 complex [cytoplasm]

11044. r_1300_14_complex_formation
   KLMA_50195_folding [cell envelope] => r 1300 14 complex [cytoplasm]

11045. r_1302_15_complex_formation
   KLMA_50195_folding [cell envelope] => r 1302 15 complex [cytoplasm]

11046. KLMA_50197_Post_translation_PSTA_sec_BIP_NEFS_complex
   47 ATP [cytoplasm] + 47 H2O [cytoplasm] + KLMA 50197 translocate 3 [cytoplasm] => 47 H+ [cytoplasm] + 47 ADP [cytoplasm] + 47 phosphate [cytoplasm] + KLMA_50197 [endoplasmic reticulum]

11047. KLMA_50197_Survaliancecplx formation of misfoled protein_Yos9p_Hrd1p_Hrd3p
   8 Ubiquitin for Transfer [cytoplasm] + KLMA_50197_misf_G5 [endoplasmic reticulum] => 8 Ubiquitin [cytoplasm] + KLMA 50197 misf G6 [cytoplasm]

11048. KLMA 50197 mature LDSV Arf1p Sec3p Sec5p Sec6p Sec8p Sec10p Sec15p Exo70p Exo84p Sec4p Chc1p Clc1p
   H2O [cytoplasm] + GTP [cytoplasm] + KLMA 50197 mature[Golgi] [Golgi] => H+ [cytoplasm] + phosphate [cytoplasm] + GDP [cytoplasm] + KLMA_50197_folding [cell envelope]

11049. r_0112_1_fwd_complex_formation
   KLMA_50197_folding [cell envelope] => r 0112 1 fwd complex [cytoplasm]

11050. r_0112_1_rvs_complex_formation
   KLMA_50197_folding [cell envelope] => r 0112 1 rvs complex [cytoplasm]

11051. Importing KLMA_50231 into m
   KLMA 50231 peptide [cytoplasm] => KLMA 50231 peptide [mitochondrion]

11052. export KLMA_50231 subunit from m
   KLMA 50231 subunit [mitochondrion] => KLMA 50231 subunit [cytoplasm]

11053. KLMA_50232_Post_translation_PSTA_sec_BIP_NEFS_complex
   15 ATP [cytoplasm] + 15 H2O [cytoplasm] + KLMA 50232 translocate 3 [cytoplasm] => 15 H+ [cytoplasm] + 15 ADP [cytoplasm] + 15 phosphate [cytoplasm] + KLMA_50232 [endoplasmic reticulum]

11054. KLMA_50232_Survaliancecplx formation of misfoled protein_Yos9p_Hrd1p_Hrd3p
   8 Ubiquitin for Transfer [cytoplasm] + KLMA_50232_misf_G5 [endoplasmic reticulum] => 8 Ubiquitin [cytoplasm] + KLMA 50232 misf G6 [cytoplasm]

11055. KLMA 50232 mature LDSV Arf1p Sec3p Sec5p Sec6p Sec8p Sec10p Sec15p Exo70p Exo84p Sec4p Chc1p Clc1p
   H2O [cytoplasm] + GTP [cytoplasm] + KLMA 50232 mature[Golgi] [Golgi] => H+ [cytoplasm] + phosphate [cytoplasm] + GDP [cytoplasm] + KLMA_50232_folding [cell envelope]

11056. r_1318_22_complex_formation
   KLMA_50232_folding [cell envelope] => r 1318 22 complex [cytoplasm]

11057. r_1319_22_fwd_complex_formation
   KLMA_50232_folding [cell envelope] => r 1319 22 fwd complex [cytoplasm]

11058. r_1319_22_rvs_complex_formation
   KLMA_50232_folding [cell envelope] => r 1319 22 rvs complex [cytoplasm]

11059. r_1322_12_complex_formation
   KLMA_50232_folding [cell envelope] => r 1322 12 complex [cytoplasm]

11060. r_1327_22_complex_formation
   KLMA_50232_folding [cell envelope] => r 1327 22 complex [cytoplasm]

11061. r_1330_22_complex_formation
   KLMA_50232_folding [cell envelope] => r 1330 22 complex [cytoplasm]

11062. r_1332_17_complex_formation
   KLMA_50232_folding [cell envelope] => r 1332 17 complex [cytoplasm]

11063. r_1340_13_complex_formation
   KLMA_50232_folding [cell envelope] => r 1340 13 complex [cytoplasm]

11064. r_1342_22_complex_formation
   KLMA_50232_folding [cell envelope] => r 1342 22 complex [cytoplasm]

11065. r_1345_16_complex_formation
   KLMA_50232_folding [cell envelope] => r 1345 16 complex [cytoplasm]

11066. r_1346_6_fwd_complex_formation
   KLMA_50232_folding [cell envelope] => r 1346 6 fwd complex [cytoplasm]

11067. r_1346_6_rvs_complex_formation
   KLMA_50232_folding [cell envelope] => r 1346 6 rvs complex [cytoplasm]

11068. r_1354_23_complex_formation
   KLMA_50232_folding [cell envelope] => r 1354 23 complex [cytoplasm]

11069. r_1356_21_complex_formation
   KLMA_50232_folding [cell envelope] => r 1356 21 complex [cytoplasm]

11070. r_1357_24_complex_formation
   KLMA_50232_folding [cell envelope] => r 1357 24 complex [cytoplasm]

11071. r_1359_12_complex_formation
   KLMA_50232_folding [cell envelope] => r 1359 12 complex [cytoplasm]

11072. r_1361_23_complex_formation
   KLMA_50232_folding [cell envelope] => r 1361 23 complex [cytoplasm]

11073. r_1362_15_complex_formation
   KLMA_50232_folding [cell envelope] => r 1362 15 complex [cytoplasm]

11074. r_1363_24_complex_formation
   KLMA_50232_folding [cell envelope] => r 1363 24 complex [cytoplasm]

11075. r_1364_22_complex_formation
   KLMA_50232_folding [cell envelope] => r 1364 22 complex [cytoplasm]

11076. r_1365_26_complex_formation
   KLMA_50232_folding [cell envelope] => r 1365 26 complex [cytoplasm]

11077. r_1367_24_complex_formation
   KLMA_50232_folding [cell envelope] => r 1367 24 complex [cytoplasm]

11078. r_1368_22_complex_formation
   KLMA_50232_folding [cell envelope] => r 1368 22 complex [cytoplasm]

11079. r_1369_23_complex_formation
   KLMA_50232_folding [cell envelope] => r 1369 23 complex [cytoplasm]

11080. r_1370_13_complex_formation
   KLMA_50232_folding [cell envelope] => r 1370 13 complex [cytoplasm]

11081. r_1371_23_complex_formation
   KLMA_50232_folding [cell envelope] => r 1371 23 complex [cytoplasm]

11082. r_1373_23_complex_formation
   KLMA_50232_folding [cell envelope] => r 1373 23 complex [cytoplasm]

11083. r_1374_22_complex_formation
   KLMA_50232_folding [cell envelope] => r 1374 22 complex [cytoplasm]

11084. r_1375_23_complex_formation
   KLMA_50232_folding [cell envelope] => r 1375 23 complex [cytoplasm]

11085. r_1376_22_complex_formation
   KLMA_50232_folding [cell envelope] => r 1376 22 complex [cytoplasm]

11086. r_1377_24_complex_formation
   KLMA_50232_folding [cell envelope] => r 1377 24 complex [cytoplasm]

11087. r_1378_24_complex_formation
   KLMA_50232_folding [cell envelope] => r 1378 24 complex [cytoplasm]

11088. r_1379_23_complex_formation
   KLMA_50232_folding [cell envelope] => r 1379 23 complex [cytoplasm]

11089. r_1391_complex_formation
   KLMA_50232_folding [cell envelope] => r 1391 complex [cytoplasm]

11090. r_1401_22_complex_formation
   KLMA_50232_folding [cell envelope] => r 1401 22 complex [cytoplasm]

11091. r_1402_22_complex_formation
   KLMA_50232_folding [cell envelope] => r 1402 22 complex [cytoplasm]

11092. r_1403_22_complex_formation
   KLMA_50232_folding [cell envelope] => r 1403 22 complex [cytoplasm]

11093. r_1420_5_fwd_complex_formation
   KLMA_50232_folding [cell envelope] => r 1420 5 fwd complex [cytoplasm]

11094. r_1420_5_rvs_complex_formation
   KLMA_50232_folding [cell envelope] => r 1420 5 rvs complex [cytoplasm]

11095. r_1422_5_fwd_complex_formation
   KLMA_50232_folding [cell envelope] => r 1422 5 fwd complex [cytoplasm]

11096. r_1422_5_rvs_complex_formation
   KLMA_50232_folding [cell envelope] => r 1422 5 rvs complex [cytoplasm]

11097. r_1451_12_fwd_complex_formation
   KLMA_50232_folding [cell envelope] => r 1451 12 fwd complex [cytoplasm]

11098. r_1451_12_rvs_complex_formation
   KLMA_50232_folding [cell envelope] => r 1451 12 rvs complex [cytoplasm]

11099. r_1453_17_fwd_complex_formation
   KLMA_50232_folding [cell envelope] => r 1453 17 fwd complex [cytoplasm]

11100. r_1453_17_rvs_complex_formation
   KLMA_50232_folding [cell envelope] => r 1453 17 rvs complex [cytoplasm]

11101. r_1458_18_fwd_complex_formation
   KLMA_50232_folding [cell envelope] => r 1458 18 fwd complex [cytoplasm]

11102. r_1458_18_rvs_complex_formation
   KLMA_50232_folding [cell envelope] => r 1458 18 rvs complex [cytoplasm]

11103. r_1462_9_fwd_complex_formation
   KLMA_50232_folding [cell envelope] => r 1462 9 fwd complex [cytoplasm]

11104. r_1462_9_rvs_complex_formation
   KLMA_50232_folding [cell envelope] => r 1462 9 rvs complex [cytoplasm]

11105. r_1463_9_fwd_complex_formation
   KLMA_50232_folding [cell envelope] => r 1463 9 fwd complex [cytoplasm]

11106. KLMA_50233_Post_translation_PSTA_sec_BIP_NEFS_complex
   17 ATP [cytoplasm] + 17 H2O [cytoplasm] + KLMA 50233 translocate 3 [cytoplasm] => 17 H+ [cytoplasm] + 17 ADP [cytoplasm] + 17 phosphate [cytoplasm] + KLMA_50233 [endoplasmic reticulum]

11107. KLMA_50233_Survaliancecplx formation of misfoled protein_Yos9p_Hrd1p_Hrd3p
   8 Ubiquitin for Transfer [cytoplasm] + KLMA_50233_misf_G5 [endoplasmic reticulum] => 8 Ubiquitin [cytoplasm] + KLMA 50233 misf G6 [cytoplasm]

11108. KLMA 50233 mature LDSV Arf1p Sec3p Sec5p Sec6p Sec8p Sec10p Sec15p Exo70p Exo84p Sec4p Chc1p Clc1p
   H2O [cytoplasm] + GTP [cytoplasm] + KLMA 50233 mature[Golgi] [Golgi] => H+ [cytoplasm] + phosphate [cytoplasm] + GDP [cytoplasm] + KLMA_50233_folding [cell envelope]

11109. r_1415_15_fwd_complex_formation
   KLMA_50233_folding [cell envelope] => r 1415 15 fwd complex [cytoplasm]

11110. r_1415_15_rvs_complex_formation
   KLMA_50233_folding [cell envelope] => r 1415 15 rvs complex [cytoplasm]

11111. r_1425_17_fwd_complex_formation
   KLMA_50233_folding [cell envelope] => r 1425 17 fwd complex [cytoplasm]

11112. r_1425_17_rvs_complex_formation
   KLMA_50233_folding [cell envelope] => r 1425 17 rvs complex [cytoplasm]

11113. r_1435_15_fwd_complex_formation
   KLMA_50233_folding [cell envelope] => r 1435 15 fwd complex [cytoplasm]

11114. r_1435_15_rvs_complex_formation
   KLMA_50233_folding [cell envelope] => r 1435 15 rvs complex [cytoplasm]

11115. r_1436_15_fwd_complex_formation
   KLMA_50233_folding [cell envelope] => r 1436 15 fwd complex [cytoplasm]

11116. r_1436_15_rvs_complex_formation
   KLMA_50233_folding [cell envelope] => r 1436 15 rvs complex [cytoplasm]

11117. r_1441_15_fwd_complex_formation
   KLMA_50233_folding [cell envelope] => r 1441 15 fwd complex [cytoplasm]

11118. r_1441_15_rvs_complex_formation
   KLMA_50233_folding [cell envelope] => r 1441 15 rvs complex [cytoplasm]

11119. r_1451_11_fwd_complex_formation
   KLMA_50233_folding [cell envelope] => r 1451 11 fwd complex [cytoplasm]

11120. r_1451_11_rvs_complex_formation
   KLMA_50233_folding [cell envelope] => r 1451 11 rvs complex [cytoplasm]

11121. r_1452_19_fwd_complex_formation
   KLMA_50233_folding [cell envelope] => r 1452 19 fwd complex [cytoplasm]

11122. r_1452_19_rvs_complex_formation
   KLMA_50233_folding [cell envelope] => r 1452 19 rvs complex [cytoplasm]

11123. r_1453_16_fwd_complex_formation
   KLMA_50233_folding [cell envelope] => r 1453 16 fwd complex [cytoplasm]

11124. r_1453_16_rvs_complex_formation
   KLMA_50233_folding [cell envelope] => r 1453 16 rvs complex [cytoplasm]

11125. r_1454_6_fwd_complex_formation
   KLMA_50233_folding [cell envelope] => r 1454 6 fwd complex [cytoplasm]

11126. r_1454_6_rvs_complex_formation
   KLMA_50233_folding [cell envelope] => r 1454 6 rvs complex [cytoplasm]

11127. r_1455_15_fwd_complex_formation
   KLMA_50233_folding [cell envelope] => r 1455 15 fwd complex [cytoplasm]

11128. r_1455_15_rvs_complex_formation
   KLMA_50233_folding [cell envelope] => r 1455 15 rvs complex [cytoplasm]

11129. r_1456_6_fwd_complex_formation
   KLMA_50233_folding [cell envelope] => r 1456 6 fwd complex [cytoplasm]

11130. r_1456_6_rvs_complex_formation
   KLMA_50233_folding [cell envelope] => r 1456 6 rvs complex [cytoplasm]

11131. r_1457_14_fwd_complex_formation
   KLMA_50233_folding [cell envelope] => r 1457 14 fwd complex [cytoplasm]

11132. r_1457_14_rvs_complex_formation
   KLMA_50233_folding [cell envelope] => r 1457 14 rvs complex [cytoplasm]

11133. r_1458_17_fwd_complex_formation
   KLMA_50233_folding [cell envelope] => r 1458 17 fwd complex [cytoplasm]

11134. r_1458_17_rvs_complex_formation
   KLMA_50233_folding [cell envelope] => r 1458 17 rvs complex [cytoplasm]

11135. r_1459_18_fwd_complex_formation
   KLMA_50233_folding [cell envelope] => r 1459 18 fwd complex [cytoplasm]

11136. r_1459_18_rvs_complex_formation
   KLMA_50233_folding [cell envelope] => r 1459 18 rvs complex [cytoplasm]

11137. r_1460_22_fwd_complex_formation
   KLMA_50233_folding [cell envelope] => r 1460 22 fwd complex [cytoplasm]

11138. r_1460_22_rvs_complex_formation
   KLMA_50233_folding [cell envelope] => r 1460 22 rvs complex [cytoplasm]

11139. r_1461_3_fwd_complex_formation
   KLMA_50233_folding [cell envelope] => r 1461 3 fwd complex [cytoplasm]

11140. r_1461_3_rvs_complex_formation
   KLMA_50233_folding [cell envelope] => r 1461 3 rvs complex [cytoplasm]

11141. r_1464_22_fwd_complex_formation
   KLMA_50233_folding [cell envelope] => r 1464 22 fwd complex [cytoplasm]

11142. r_1464_22_rvs_complex_formation
   KLMA_50233_folding [cell envelope] => r 1464 22 rvs complex [cytoplasm]

11143. r_1465_16_fwd_complex_formation
   KLMA_50233_folding [cell envelope] => r 1465 16 fwd complex [cytoplasm]

11144. r_1465_16_rvs_complex_formation
   KLMA_50233_folding [cell envelope] => r 1465 16 rvs complex [cytoplasm]

11145. r_1467_16_fwd_complex_formation
   KLMA_50233_folding [cell envelope] => r 1467 16 fwd complex [cytoplasm]

11146. r_1467_16_rvs_complex_formation
   KLMA_50233_folding [cell envelope] => r 1467 16 rvs complex [cytoplasm]

11147. r_1468_16_fwd_complex_formation
   KLMA_50233_folding [cell envelope] => r 1468 16 fwd complex [cytoplasm]

11148. r_1468_16_rvs_complex_formation
   KLMA_50233_folding [cell envelope] => r 1468 16 rvs complex [cytoplasm]

11149. r_1469_16_fwd_complex_formation
   KLMA_50233_folding [cell envelope] => r 1469 16 fwd complex [cytoplasm]

11150. r_1469_16_rvs_complex_formation
   KLMA_50233_folding [cell envelope] => r 1469 16 rvs complex [cytoplasm]

11151. r_1471_18_fwd_complex_formation
   KLMA_50233_folding [cell envelope] => r 1471 18 fwd complex [cytoplasm]

11152. r_1471_18_rvs_complex_formation
   KLMA_50233_folding [cell envelope] => r 1471 18 rvs complex [cytoplasm]

11153. r_1472_18_fwd_complex_formation
   KLMA_50233_folding [cell envelope] => r 1472 18 fwd complex [cytoplasm]

11154. r_1472_18_rvs_complex_formation
   KLMA_50233_folding [cell envelope] => r 1472 18 rvs complex [cytoplasm]

11155. r_1473_17_fwd_complex_formation
   KLMA_50233_folding [cell envelope] => r 1473 17 fwd complex [cytoplasm]

11156. r_1473_17_rvs_complex_formation
   KLMA_50233_folding [cell envelope] => r 1473 17 rvs complex [cytoplasm]

11157. r_1474_17_fwd_complex_formation
   KLMA_50233_folding [cell envelope] => r 1474 17 fwd complex [cytoplasm]

11158. r_1474_17_rvs_complex_formation
   KLMA_50233_folding [cell envelope] => r 1474 17 rvs complex [cytoplasm]

11159. KLMA_50235 Signal peptidase
   H2O [cytoplasm] + KLMA 50235 translocate 3 [cytoplasm] => KLMA_50235 [endoplasmic reticulum] + KLMA_50235_sp [endoplasmic reticulum]

11160. KLMA_50235_ERNG_NG_OSTC_complex ER N-glycosylation
   4 Glucose(3)Mannose(9)GlucoseNAc(2)-PP-dolichol [endoplasmic reticulum] + KLMA_50235 [endoplasmic reticulum] => 4 dolichyl phosphate[endoplasmic reticulum] + KLMA_50235_G3M9 [endoplasmic reticulum]

11161. KLMA_50235_export sp to cytosol
   KLMA_50235_sp [endoplasmic reticulum] => KLMA 50235 sp [cytoplasm]

11162. KLMA_50235_M9_Survaliancecplx formation of misfoled protein_Yos9p_Hrd1p_Hrd3p
   8 Ubiquitin for Transfer [cytoplasm] + KLMA_50235_M9_misf_G5 [endoplasmic reticulum] => 8 Ubiquitin [cytoplasm] + KLMA 50235 M9 misf G6 [cytoplasm]

11163. KLMA 50235 M9 ERAD sec Dsk2p Rad23p Png1p Uba1p complex
   KLMA 50235 M9 misf G6 [cytoplasm] => 8 N-acetyl-alpha-D-glucosamine 1-phosphate [cytoplasm] + 28 D-mannose [endoplasmic reticulum] + KLMA 50235 misfolding [cytoplasm]

11164. KLMA 50235 M8 GNG G4 mature transportFromGolgiToOthercompartment
   KLMA 50235 M8 GNG G4 mature[Golgi] [Golgi] => KLMA 50235 folding [cytoplasm]

11165. KLMA_50250 Signal peptidase
   H2O [cytoplasm] + KLMA 50250 translocate 3 [cytoplasm] => KLMA_50250 [endoplasmic reticulum] + KLMA_50250_sp [endoplasmic reticulum]

11166. KLMA_50250_OG_EROG_Pmt2p_Pmt5p_Pmt1p_Pmt6p_Pmt4p_Pmt3p_complex ER O-glycosylation
   dolichyl D-mannosyl phosphate [endoplasmic reticulum] + KLMA_50250 [endoplasmic reticulum] => dolichyl phosphate[endoplasmic reticulum] + KLMA_50250_OG_M1 [endoplasmic reticulum]

11167. KLMA_50250_OG_M1_ERNG_NG_OSTC_complex ER N-glycosylation
   6 Glucose(3)Mannose(9)GlucoseNAc(2)-PP-dolichol [endoplasmic reticulum] + KLMA_50250_OG_M1 [endoplasmic reticulum] => 6 dolichyl phosphate[endoplasmic reticulum] + KLMA_50250_OG_M1_G3M9 [endoplasmic reticulum]

11168. KLMA_50250_export sp to cytosol
   KLMA_50250_sp [endoplasmic reticulum] => KLMA 50250 sp [cytoplasm]

11169. KLMA 50250 OG M1 M9 ERADM sec Sbh1p Sss1p Ssh1p Cdc48p Ubx2p Ufd1p Npl4p complex
   8 Ubiquitin for Transfer [cytoplasm] + KLMA_50250_OG_M1_M9_misf_G5 [endoplasmic reticulum] => 8 Ubiquitin [cytoplasm] + KLMA 50250 OG M1 M9 misf G6 [cytoplasm]

11170. KLMA 50250 OG M1 M9 ERAD sec Dsk2p Rad23p Png1p Uba1p complex
   KLMA 50250 OG M1 M9 misf G6 [cytoplasm] => 12 N-acetyl-alpha-D-glucosamine 1-phosphate [cytoplasm] + 43 D-mannose [endoplasmic reticulum] + KLMA 50250 misfolding [cytoplasm]

11171. KLMA 50250 OG M1 M8 GNG G4 GOG G2 mature GLER COPI formation Arf1p Gea1p Gea2p Rer1p Erd2p Cop1p Sec26p Sec27p Sec21p Ret2p Sec28p Ret3p
   2 H2O [cytoplasm] + 2 GTP [cytoplasm] + KLMA 50250 OG M1 M8 GNG G4 GOG G2 mature[Golgi] [Golgi] => 2 H+ [cytoplasm] + 2 phosphate [cytoplasm] + 2 GDP [cytoplasm] + KLMA 50250 OG M1 M8 GNG G4 GOG G2 mature COPI G1 [cytoplasm]

11172. KLMA 50250 OG M1 M8 GNG G4 GOG G2 mature GLER COPI uncoating and fission Rer1p Ret2p Cop1p Sec27p Sec21p Bet1p
   KLMA 50250 OG M1 M8 GNG G4 GOG G2 mature COPI G1 [cytoplasm] => KLMA_50250_mature [endoplasmic reticulum]

11173. KLMA_50250_OG_M1_M8_GNG_G4_GOG_G2_mature_GLER3_final demand
   KLMA_50250_mature [endoplasmic reticulum] => KLMA_50250_folding [endoplasmic reticulum membrane]

11174. r_0919_complex_formation
   KLMA_50250_folding [endoplasmic reticulum membrane] => r 0919 complex [cytoplasm]

11175. r_0920_complex_formation
   KLMA_50250_folding [endoplasmic reticulum membrane] => r 0920 complex [cytoplasm]

11176. sec_Cwh43p_Gpi7p_Mcd4p_complex_formation
   KLMA_50250_folding [endoplasmic reticulum membrane] + KLMA_10548_folding [cell envelope] => sec_Cwh43p_Gpi7p_Mcd4p_complex [endoplasmic reticulum membrane]

11177. Importing KLMA_50260 into m
   KLMA 50260 peptide [cytoplasm] => KLMA 50260 peptide [mitochondrion]

11178. export KLMA_50260 subunit from m
   KLMA 50260 subunit [mitochondrion] => KLMA 50260 subunit [cytoplasm]

11179. KLMA_50267 Signal peptidase
   H2O [cytoplasm] + KLMA 50267 translocate 3 [cytoplasm] => KLMA_50267 [endoplasmic reticulum] + KLMA_50267_sp [endoplasmic reticulum]

11180. KLMA_50267_ERNG_NG_OSTC_complex ER N-glycosylation
   Glucose(3)Mannose(9)GlucoseNAc(2)-PP-dolichol [endoplasmic reticulum] + KLMA_50267 [endoplasmic reticulum] => dolichyl phosphate[endoplasmic reticulum] + KLMA_50267_G3M9 [endoplasmic reticulum]

11181. KLMA_50267_export sp to cytosol
   KLMA_50267_sp [endoplasmic reticulum] => KLMA 50267 sp [cytoplasm]

11182. KLMA_50267_M9_Survaliancecplx formation of misfoled protein_Yos9p_Hrd1p_Hrd3p
   8 Ubiquitin for Transfer [cytoplasm] + KLMA_50267_M9_misf_G5 [endoplasmic reticulum] => 8 Ubiquitin [cytoplasm] + KLMA 50267 M9 misf G6 [cytoplasm]

11183. KLMA 50267 M9 ERAD sec Dsk2p Rad23p Png1p Uba1p complex
   KLMA 50267 M9 misf G6 [cytoplasm] => 2 N-acetyl-alpha-D-glucosamine 1-phosphate [cytoplasm] + 7 D-mannose [endoplasmic reticulum] + KLMA 50267 misfolding [cytoplasm]

11184. KLMA 50267 M8 GNG G4 mature LDSV Arf1p Sec3p Sec5p Sec6p Sec8p Sec10p Sec15p Exo70p Exo84p Sec4p Chc1p Clc1p
   H2O [cytoplasm] + GTP [cytoplasm] + KLMA 50267 M8 GNG G4 mature[Golgi] [Golgi] => H+ [cytoplasm] + phosphate [cytoplasm] + GDP [cytoplasm] + KLMA_50267_folding [cell envelope]

11185. r_1503_1_fwd_complex_formation
   KLMA_50267_folding [cell envelope] => r 1503 1 fwd complex [cytoplasm]

11186. r_1503_1_rvs_complex_formation
   KLMA_50267_folding [cell envelope] => r 1503 1 rvs complex [cytoplasm]

11187. KLMA_50271_Post_translation_PSTA_sec_BIP_NEFS_complex
   9 ATP [cytoplasm] + 9 H2O [cytoplasm] + KLMA 50271 translocate 3 [cytoplasm] => 9 H+ [cytoplasm] + 9 ADP [cytoplasm] + 9 phosphate [cytoplasm] + KLMA_50271 [endoplasmic reticulum]

11188. KLMA_50271_Survaliancecplx formation of misfoled protein_Yos9p_Hrd1p_Hrd3p
   8 Ubiquitin for Transfer [cytoplasm] + KLMA_50271_misf_G5 [endoplasmic reticulum] => 8 Ubiquitin [cytoplasm] + KLMA 50271 misf G6 [cytoplasm]

11189. KLMA 50271 mature LDSV Arf1p Sec3p Sec5p Sec6p Sec8p Sec10p Sec15p Exo70p Exo84p Sec4p Chc1p Clc1p
   H2O [cytoplasm] + GTP [cytoplasm] + KLMA 50271 mature[Golgi] [Golgi] => H+ [cytoplasm] + phosphate [cytoplasm] + GDP [cytoplasm] + KLMA_50271_folding [cell envelope]

11190. r_0424_3_complex_formation
   KLMA_50271_folding [cell envelope] => r 0424 3 complex [cytoplasm]

11191. Importing KLMA_50274 into m
   KLMA 50274 peptide [cytoplasm] => KLMA 50274 peptide [mitochondrion]

11192. export KLMA_50274 subunit from m
   KLMA 50274 subunit [mitochondrion] => KLMA 50274 subunit [cytoplasm]

11193. KLMA_50278_Post_translation_PSTA_sec_BIP_NEFS_complex
   15 ATP [cytoplasm] + 15 H2O [cytoplasm] + KLMA 50278 translocate 3 [cytoplasm] => 15 H+ [cytoplasm] + 15 ADP [cytoplasm] + 15 phosphate [cytoplasm] + KLMA_50278 [endoplasmic reticulum]

11194. KLMA_50278_Survaliancecplx formation of misfoled protein_Yos9p_Hrd1p_Hrd3p
   8 Ubiquitin for Transfer [cytoplasm] + KLMA_50278_misf_G5 [endoplasmic reticulum] => 8 Ubiquitin [cytoplasm] + KLMA 50278 misf G6 [cytoplasm]

11195. KLMA 50278 mature LDSV Arf1p Sec3p Sec5p Sec6p Sec8p Sec10p Sec15p Exo70p Exo84p Sec4p Chc1p Clc1p
   H2O [cytoplasm] + GTP [cytoplasm] + KLMA 50278 mature[Golgi] [Golgi] => H+ [cytoplasm] + phosphate [cytoplasm] + GDP [cytoplasm] + KLMA_50278_folding [cell envelope]

11196. r_1310_11_fwd_complex_formation
   KLMA_50278_folding [cell envelope] => r 1310 11 fwd complex [cytoplasm]

11197. r_1310_11_rvs_complex_formation
   KLMA_50278_folding [cell envelope] => r 1310 11 rvs complex [cytoplasm]

11198. r_1325_complex_formation
   KLMA_50278_folding [cell envelope] => r 1325 complex [cytoplasm]

11199. r_1360_11_fwd_complex_formation
   KLMA_50278_folding [cell envelope] => r 1360 11 fwd complex [cytoplasm]

11200. r_1360_11_rvs_complex_formation
   KLMA_50278_folding [cell envelope] => r 1360 11 rvs complex [cytoplasm]

11201. KLMA_50284 Signal peptidase
   H2O [cytoplasm] + KLMA 50284 translocate 3 [cytoplasm] => KLMA_50284 [endoplasmic reticulum] + KLMA_50284_sp [endoplasmic reticulum]

11202. KLMA_50284_ERNG_NG_OSTC_complex ER N-glycosylation
   Glucose(3)Mannose(9)GlucoseNAc(2)-PP-dolichol [endoplasmic reticulum] + KLMA_50284 [endoplasmic reticulum] => dolichyl phosphate[endoplasmic reticulum] + KLMA_50284_G3M9 [endoplasmic reticulum]

11203. KLMA_50284_export sp to cytosol
   KLMA_50284_sp [endoplasmic reticulum] => KLMA 50284 sp [cytoplasm]

11204. KLMA 50284 M9 ERADM sec Sbh1p Sss1p Ssh1p Cdc48p Ubx2p Ufd1p Npl4p complex
   8 Ubiquitin for Transfer [cytoplasm] + KLMA_50284_M9_misf_G5 [endoplasmic reticulum] => 8 Ubiquitin [cytoplasm] + KLMA 50284 M9 misf G6 [cytoplasm]

11205. KLMA 50284 M9 ERAD sec Dsk2p Rad23p Png1p Uba1p complex
   KLMA 50284 M9 misf G6 [cytoplasm] => 2 N-acetyl-alpha-D-glucosamine 1-phosphate [cytoplasm] + 7 D-mannose [endoplasmic reticulum] + KLMA 50284 misfolding [cytoplasm]

11206. KLMA 50284 M8 GNG G4 mature GLER COPI formation Arf1p Gea1p Gea2p Rer1p Erd2p Cop1p Sec26p Sec27p Sec21p Ret2p Sec28p Ret3p
   2 H2O [cytoplasm] + 2 GTP [cytoplasm] + KLMA 50284 M8 GNG G4 mature[Golgi] [Golgi] => 2 H+ [cytoplasm] + 2 phosphate [cytoplasm] + 2 GDP [cytoplasm] + KLMA 50284 M8 GNG G4 mature COPI G1 [cytoplasm]

11207. KLMA 50284 M8 GNG G4 mature GLER COPI uncoating and fission Rer1p Ret2p Cop1p Sec27p Sec21p Bet1p
   KLMA 50284 M8 GNG G4 mature COPI G1 [cytoplasm] => KLMA_50284_mature [endoplasmic reticulum]

Subsystem: Transport